Skeletal Muscle ['T3(81385)'] (ACabbia/tissueModels-distance): Phenylalanine metabolism
Organism: an organism or community that the file does not name
5 reactions and 11 genes.
The model file names no subsystems; reactions are grouped by the subsystem or pathway that their identifiers have in BiGG, VMH, KEGG or MetaCyc, so a group may be only a fragment of its pathway.

1. Phenylacetyl-CoA:L-glutamine alpha-N-phenylacetyltransferase (PHACCOAGLNAC), EC 2.3.1.14
   L-glutamine + phenylacetyl-CoA(4-) → coenzyme A(4-) + N(2)-phenylacetyl-L-glutaminate  (cytoplasm)

2. phenylalanine transaminase (m) (PHETA1m), EC 2.6.1.1, 2.6.1.5, 2.6.1.57
   2-oxoglutarate(2-) + L-phenylalanine ⇌ L-glutamate(1-) + keto-phenylpyruvate  (mitochondrion)
   Genes: HGNC:11573 or HGNC:4433

3. L-Phenylalanine carboxy-lyase (PHYCBOXL), EC 4.1.1.28, 4.1.1.53
   proton + L-phenylalanine → carbon dioxide + 2-phenylethanaminium  (cytoplasm)
   Genes: HGNC:2719

4. Phenethylamine oxidase (PEAMNO), EC 1.4.3.21, 1.4.3.22, 1.4.3.4
   water + dioxygen + 2-phenylethanaminium → hydrogen peroxide + ammonium + phenylacetaldehyde  (cytoplasm)
   Genes: HGNC:6834 or HGNC:80 or HGNC:6833 or HGNC:549 or HGNC:549

5. Phenylacetaldehyde:NAD+ oxidoreductase Phenylalanine metabolism / Styrene degradation EC:1.2.1.5 EC:1.2.1.39 (r0545)
   water + NAD(1-) + phenylacetaldehyde → 2 proton + NADH(2-) + phenylacetate  (cytoplasm)
   Genes: HGNC:405 or HGNC:409 or HGNC:410 or HGNC:411